AGORA2 Escherichia coli B171: Phenylpropanoid biosynthesis
Organism: Escherichia coli B171
4 reactions and 2 genes.

1. Coniferyl aldehyde:NADP oxidoreductase
   Coniferaldehyde + H2O + NADP+ <=> Ferulate + 2 H+ + NADPH  (cytosol)
   Genes: ECB171_RS00655 or WP_000173200.1

2. Coniferyl aldehyde:NAD oxidoreductase
   Coniferaldehyde + H2O + NAD+ <=> Ferulate + 2 H+ + NADH  (cytosol)
   Genes: WP_000173200.1 or ECB171_RS00655

3. sinapoyl aldehyde:NADP oxidoreductase
   H2O + NADP+ + Sinapaldehyde <=> 2 H+ + NADPH + Sinapate  (cytosol)
   Genes: ECB171_RS00655 or WP_000173200.1

4. sinapoyl aldehyde:NAD oxidoreductase
   H2O + NAD+ + Sinapaldehyde <=> 2 H+ + NADH + Sinapate  (cytosol)
   Genes: WP_000173200.1 or ECB171_RS00655

Genes: ECB171_RS00655, WP_000173200.1